Organism: Bos taurus
Category: Metabolite Pathway / Metabolic
Propagated by homology from SMP0042628

Description:
A triglyceride (TG, triacylglycerol, TAG, or triacylglyceride) is an ester derived from glycerol and three fatty acids. Triglycerides are the main constituents of body fat in humans and other animals, as well as vegetable fat. They are also present in the blood to enable the bidirectional transference of adipose fat and blood glucose from the liver, and are a major component of human skin oils. (Wikipedia) De novo biosynthesis of triglycerides is also known as the phosphatidic acid pathway, and it is mainly associated with the liver and adipose tissue. All membrane-localized enzymes are coloured dark green in the image. First, dihydroxyacetone phosphate (or glycerone phosphate) from glycolysis is used by the cytosolic enzyme glycerol-3-phosphate dehydrogenase [NAD(+)] to synthesize sn-glycerol 3-phosphate. Second, the mitochondrial outer membrane enzyme glycerol-3-phosphate acyltransferase esterifies an acyl-group to the sn-1 position of sn-glycerol 3-phosphate to form 1-acyl-sn-glycerol 3-phosphate (lysophosphatidic acid or LPA). The next three steps are localized to the endoplasmic reticulum membrane. The enzyme 1-acyl-sn-glycerol-3-phosphate acyltransferase converts LPA into phosphatidic acid (1,2-diacyl-sn-glycerol 3-phosphate) by esterifying an acyl-group to the sn-2 position of the glycerol backbone. Next, magnesium-dependent phosphatidate phosphatase catalyzes the conversion of phosphatidic acid into diacylglycerol. Last, the enzyme diacylglycerol O-acyltransferase synthesizes triacylglycerol from diacylglycerol and a fatty acyl-CoA.

Reactions among these elements:
1. Dihydroxyacetone phosphate + NADH => Glycerol 3-phosphate + NAD; catalyst: Glycerol-3-phosphate dehydrogenase [NAD(+)], cytoplasmic (GPD1)
2. Isotetracosanoyl-CoA + Glycerol 3-phosphate => Coenzyme A + LysoPA(i-24:0/0:0); catalyst: Glycerol-3-phosphate acyltransferase (GNPAT)
3. LysoPA(i-24:0/0:0) + Heptadecanoyl-CoA => Coenzyme A + PA(i-24:0/17:0); catalyst: 1-Acyl-sn-glycerol-3-phosphate acyltransferase (AGPAT1)
4. PA(i-24:0/17:0) + Water => DG(i-24:0/17:0/0:0) + Phosphate; catalyst: Phosphatidate phosphatase
5. DG(i-24:0/17:0/0:0) + Pentadecanoyl-CoA => TG(i-24:0/17:0/15:0) + Coenzyme A; catalyst: Diacylglycerol O-acyltransferase

Proteins:
Glycerol-3-phosphate dehydrogenase [NAD(+)], cytoplasmic (GPD1, Q5EA88)

Metabolites:
Coenzyme A; DG(i-24:0/17:0/0:0); Dihydroxyacetone phosphate; Glycerol 3-phosphate; Heptadecanoyl-CoA; Hydrogen Ion; Isotetracosanoyl-CoA; LysoPA(i-24:0/0:0); NAD; NADH; PA(i-24:0/17:0); Pentadecanoyl-CoA; Phosphate; TG(i-24:0/17:0/15:0); Water

References:
PMID 16305752, PMID 16276094, PMID 11860120, PMID 19393038, PMID 11827942, PMID 12077321

Pathway: De Novo Triacylglycerol Biosynthesis TG(i-24:0/17:0/15:0) (SMP0165823)